# Cardiolipin Biosynthesis CL(i-13:0/i-24:0/i-22:0/a-15:0)[rac] (PW520272)

Organism: Homo sapiens
Category: Metabolic

## Summary
Cardiolipin (CL) is an important component of the inner mitochondrial membrane where it constitutes about 20% of the total lipid composition. It is essential for the optimal function of numerous enzymes that are involved in mitochondrial energy metabolism (Wikipedia). Cardiolipin biosynthesis occurs mainly in the mitochondria, but there also exists an alternative synthesis route for CDP-diacylglycerol that takes place in the endoplasmic reticulum. This second route may supplement this pathway. All membrane-localized enzymes are coloured dark green in the image. First, dihydroxyacetone phosphate (or glycerone phosphate) from glycolysis is used by the cytosolic enzyme glycerol-3-phosphate dehydrogenase [NAD(+)] to synthesize sn-glycerol 3-phosphate. Second, the mitochondrial outer membrane enzyme glycerol-3-phosphate acyltransferase esterifies an acyl-group to the sn-1 position of sn-glycerol 3-phosphate to form 1-acyl-sn-glycerol 3-phosphate (lysophosphatidic acid or LPA). Third, the enzyme 1-acyl-sn-glycerol-3-phosphate acyltransferase converts LPA into phosphatidic acid (PA or 1,2-diacyl-sn-glycerol 3-phosphate) by esterifying an acyl-group to the sn-2 position of the glycerol backbone. PA is then transferred to the inner mitochondrial membrane to continue cardiolipin synthesis. Fourth, magnesium-dependent phosphatidate cytidylyltransferase catalyzes the conversion of PA into CDP-diacylglycerol. Fifth, CDP-diacylglycerol--glycerol-3-phosphate 3-phosphatidyltransferase synthesizes phosphatidylglycerophosphate (PGP). Sixth, phosphatidylglycerophosphatase and protein-tyrosine phosphatase dephosphorylates PGP to form phosphatidylglycerol (PG). Last, cardiolipin synthase catalyzes the synthesis of cardiolipin by transferring a phosphatidyl group from a second CDP-diacylglycerol to PG. It requires a divalent metal cation cofactor.

## Proteins
Glycerol-3-phosphate dehydrogenase [NAD(+)], cytoplasmic (GPD1, P21695); 1-Acyl-sn-glycerol-3-phosphate acyltransferase epsilon (AGPAT5, Q9NUQ2); Phosphatidate cytidylyltransferase 2 (CDS2, O95674); CDP-diacylglycerol--glycerol-3-phosphate 3-phosphatidyltransferase, mitochondrial (PGS1, Q32NB8); Phosphatidylglycerophosphatase and protein-tyrosine phosphatase 1 (PTPMT1, Q8WUK0); Cardiolipin synthase (CRLS1, Q9UJA2); Glycerol-3-phosphate acyltransferase

## Genes in the diagram
GPAM

## Metabolites
CDP-DG(i-13:0/i-24:0); CDP-DG(i-22:0/a-15:0); Coenzyme A; Cytidine monophosphate; Cytidine triphosphate; Dihydroxyacetone phosphate; Glycerol 3-phosphate; Hydrogen Ion; Isotetracosanoyl-CoA; Isotridecanoyl-CoA; LysoPA(i-13:0/0:0); NAD; NADH; PA(i-13:0/i-24:0); PG(16:0/16:0); PGP(i-13:0/i-24:0); Phosphate; Pyrophosphate; Water

## Reactions among these elements
1. Dihydroxyacetone phosphate + NADH => Glycerol 3-phosphate + NAD; catalyst: Glycerol-3-phosphate dehydrogenase [NAD(+)], cytoplasmic (GPD1)
2. Isotridecanoyl-CoA + Glycerol 3-phosphate => Coenzyme A + LysoPA(i-13:0/0:0); catalyst: Glycerol-3-phosphate acyltransferase (GPAM)
3. LysoPA(i-13:0/0:0) + Isotetracosanoyl-CoA => PA(i-13:0/i-24:0) + Coenzyme A; catalyst: 1-Acyl-sn-glycerol-3-phosphate acyltransferase epsilon (AGPAT5)
4. Cytidine triphosphate + PA(i-13:0/i-24:0) => Pyrophosphate + CDP-DG(i-13:0/i-24:0); catalyst: Phosphatidate cytidylyltransferase 2 (CDS2)
5. CDP-DG(i-13:0/i-24:0) + Glycerol 3-phosphate => PGP(i-13:0/i-24:0) + Cytidine monophosphate; catalyst: CDP-diacylglycerol--glycerol-3-phosphate 3-phosphatidyltransferase, mitochondrial (PGS1)

## References
PMID 16678169, PMID 21173190, PMID 22409430, PMID 16460752, PMID 18238778